One subsystem of Lactobacillus crispatus SJ-3C-US (Tjmoutinho/Lactobacillus), a genome-scale metabolic model of Lactobacillus crispatus: 8 reactions and 10 genes.
The model file names no subsystems; reactions are grouped by the subsystem or pathway that their identifiers have in BiGG, VMH, KEGG or MetaCyc, so a group may be only a fragment of its pathway.

1. UTP:D-Tagatose 6-phosphate 1-phosphotransferase, EC 2.7.1.11
   UTP + D-Tagatose 6-phosphate <-> UDP + H+ + D-Tagatose 1,6-biphosphate  (cytosol)
   Genes: 575598_._3_._peg_._1973 or 575598_._3_._peg_._1974

2. CTP:D-Tagatose 6-phosphate 1-phosphotransferase, EC 2.7.1.11
   CTP + D-Tagatose 6-phosphate <-> H+ + CDP + D-Tagatose 1,6-biphosphate  (cytosol)
   Genes: 575598_._3_._peg_._1973 or 575598_._3_._peg_._1974

3. ATP:D-tagatose-6-phosphate 1-phosphotransferase, EC 2.7.1.11, 2.7.1.144, 2.7.1.56
   ATP + D-Tagatose 6-phosphate <-> ADP + H+ + D-Tagatose 1,6-biphosphate  (cytosol)
   Genes: 575598_._3_._peg_._851 or 575598_._3_._peg_._1175 or (575598_._3_._peg_._1973 or 575598_._3_._peg_._1974) or 575598_._3_._peg_._209

4. ITP:D-Tagatose 6-phosphate 1-phosphotransferase, EC 2.7.1.11
   ITP + D-Tagatose 6-phosphate <-> H+ + IDP + D-Tagatose 1,6-biphosphate  (cytosol)
   Genes: 575598_._3_._peg_._1973 or 575598_._3_._peg_._1974

5. UDPglucose 4-epimerase, EC 5.1.3.2
   UDP-glucose <-> UDP-galactose  (cytosol)
   Genes: 575598_._3_._peg_._217

6. UTP:alpha-D-galactose-1-phosphate uridylyltransferase, EC 2.7.7.10
   UTP + D-Galactose 1-phosphate <-> PPi + UDP-galactose  (cytosol)
   Genes: 575598_._3_._peg_._1862 or 575598_._3_._peg_._208

7. sucrose glucohydrolase, EC 3.2.1.10, 3.2.1.20, 3.2.1.48
   H2O + Sucrose -> D-Glucose + D-Fructose  (cytosol)
   Genes: 575598_._3_._peg_._1888 or 575598_._3_._peg_._935

8. ATP:D-galactose 1-phosphotransferase, EC 2.7.1.6
   ATP + Galactose <-> ADP + H+ + D-Galactose 1-phosphate  (cytosol)
   Genes: 575598_._3_._peg_._209

Subsystem: Galactose metabolism